# Styrene degradation - Rhodococcus sp. AH-ZY2
KEGG pathway rhoy00643
Organism: Rhodococcus sp. AH-ZY2 (Prokaryotes > Bacteria > Actinomycetota > Rhodococcus)
Derived from the reference map by orthology, which does not show that the pathway is active here.
Class: Metabolism > Xenobiotics biodegradation and metabolism

[Reactions]
  Homogentisate => 4-Maleylacetoacetate. Homogentisate + Oxygen <=> 4-Maleylacetoacetate (R02519, EC 1.13.11.5). Catalysed by homogentisate 1,2-dioxygenase: QNA09_20935.
  4-Fumarylacetoacetate => Fumarate + Acetoacetate. Acetoacetate + Fumarate <=> 4-Fumarylacetoacetate + H2O (R01364, EC 3.7.1.2). Catalysed by fumarylacetoacetase: fahA (QNA09_20925).
  Acrylamide => Acrylic acid. Acrylic acid + Ammonia <=> Acrylamide + H2O (R05551, EC 3.5.1.4). Catalysed by amidase: QNA09_13695, QNA09_14150, QNA09_21595.
  2-Hydroxy-6-oxoocta-2,4,7-trienoate => Acrylic acid + 2-Hydroxy-2,4-pentadienoate. 2-Hydroxy-6-oxoocta-2,4,7-trienoate + H2O <=> 2-Hydroxy-2,4-pentadienoate + Acrylic acid (R05362, EC 3.7.1.9). Catalysed by 2-hydroxymuconate-semialdehyde hydrolase: QNA09_06850.
  Phenylacetaldehyde => Phenylacetic acid. Phenylacetaldehyde + NAD+ + H2O <=> Phenylacetic acid + NADH + H+ (R02536, EC 1.2.1.39). Catalysed by phenylacetaldehyde dehydrogenase: QNA09_15955.
  2-Phenylacetamide => Phenylacetic acid. 2-Phenylacetamide + H2O <=> Phenylacetic acid + Ammonia (R02540, EC 3.5.1.4). Catalysed by amidase: QNA09_13695, QNA09_14150, QNA09_21595.
